sucrose degradation II (sucrose synthase) in an organism or community that the file does not name
Subsystem of output_orthofinder_from_IAI1 (PaulineGHG/aucomana), a genome-scale metabolic model of an organism or community that the file does not name. It holds 4 reactions and 7 genes.

1. Fructokinase (FRUCTOKINASE-RXN)
   β-D-fructofuranose + ATP -> H+ + β-D-fructofuranose 6-phosphate + ADP  (cytosol)
   Genes: (UTI89_C0415 and UTI89_C4202) or (UTI89_C3698 and UTI89_C3691)

2. glucosephosphate isomerase (PGLUCISOM-RXN)
   D-glucopyranose 6-phosphate <-> β-D-fructofuranose 6-phosphate  (cytosol)
   Genes: UTI89_C4593

3. glucose-1-phosphate uridylyltransferase (GLUC1PURIDYLTRANS-RXN)
   α-D-glucopyranose 1-phosphate + H+ + UTP <-> UDP-α-D-glucose + diphosphate  (cytosol)
   Genes: UTI89_C1432

4. phosphoglucomutase (PHOSPHOGLUCMUT-RXN)
   α-D-glucopyranose 1-phosphate <-> D-glucopyranose 6-phosphate  (cytosol)
   Genes: UTI89_C0693

Genes: UTI89_C0415, UTI89_C4202, UTI89_C3698, UTI89_C3691, UTI89_C1432, UTI89_C4593, UTI89_C0693